Pathway: Biotin metabolism - Yersinia enterocolitica subsp. enterocolitica 8081 (serotype 0:8)
KEGG pathway yen00780
Organism: Yersinia enterocolitica subsp. enterocolitica 8081 (serotype 0:8) (Prokaryotes > Bacteria > Enterobacteria > Yersinia)
Projected from a reference pathway through KEGG orthologs, so not all of it need apply to this organism.
Class: Metabolism > Metabolism of cofactors and vitamins

Biotin (vitamin H or vitamin B7) is the essential cofactor of biotin-dependent carboxylases, such as pyruvate carboxylase and acetyl-CoA carboxylase. Mammals cannot synthesize biotin, while in bacteria, fungi, and plants it is synthesized from pimelate thioester through different pathways. In E. coli and many organisms, pimelate thioester is derived from malonyl-ACP. The pathway starts with the methylation to malonyl-ACP methyl ester, followed by the fatty acid chain elongation cycle to form pimeloyl-ACP methyl ester, which is then demethylated to form pimeloyl-ACP. Pimeloyl-ACP is converted to biotin through the final four steps in the biotin bicyclic ring assembly, which are conserved among biotin-producing organisms. In B. subtilis, biotin is derived from pimeloyl-ACP formed by oxidative cleavage of long-chain acyl-ACPs. Some bacteria synthesize biotin from pimeloyl-CoA derived from pimelate. Biotin is covalently attached to biotin-dependent carboxylase by biotin protein ligase, also known as holocarboxylase synthase in mammals, to form an active holocarboxylase. After degradation of the biotinylated carboxylase into biocytin, it is further degraded by biotinidase to release free biotin, which is recycled in holocarboxylase synthesis. Biotin is catabolized by beta-oxidation of the valeric acid side chain or oxidation of sulfur in the heterocyclic ring.

## Biotin biosynthesis, pimeloyl-ACP/CoA => biotin (module M00123, complete in this genome)
Step 1: Pimeloyl-[acyl-carrier protein] => 8-Amino-7-oxononanoate. Pimeloyl-[acyl-carrier protein] + L-Alanine <=> 8-Amino-7-oxononanoate + Acyl-carrier protein + CO2 (R10124, EC 2.3.1.47). Catalysed by 8-amino-7-oxononanoate synthase: bioF (YE2906).
Step 2: New starting compound: Pimeloyl-CoA => 8-Amino-7-oxononanoate. Pimeloyl-CoA + L-Alanine <=> 8-Amino-7-oxononanoate + CoA + CO2 (R03210, EC 2.3.1.47). Catalysed by 8-amino-7-oxononanoate synthase: bioF.
Step 3: 8-Amino-7-oxononanoate => 7,8-Diaminononanoate. S-Adenosyl-L-methionine + 8-Amino-7-oxononanoate <=> S-Adenosyl-4-methylthio-2-oxobutanoate + 7,8-Diaminononanoate (R03231, EC 2.6.1.62). Catalysed by adenosylmethionine---8-amino-7-oxononanoate aminotransferase: bioA (YE2908).
Step 4: 7,8-Diaminononanoate => Dethiobiotin. ATP + 7,8-Diaminononanoate + CO2 <=> ADP + Orthophosphate + Dethiobiotin (R03182, EC 6.3.3.3). Catalysed by dethiobiotin synthetase: bioD (YE2024), bioD (YE2904).
Step 5: Dethiobiotin => Biotin. Dethiobiotin + Sulfur donor + 2 S-Adenosyl-L-methionine + 2 e- + 2 H+ <=> Biotin + 2 L-Methionine + 2 5'-Deoxyadenosine (R01078, EC 2.8.1.6). Catalysed by biotin synthase: bioB (YE2907).

## Pimeloyl-ACP biosynthesis, BioC-BioH pathway, malonyl-ACP => pimeloyl-ACP (module M00572, partly present)
Step 1: Malonyl-[acyl-carrier protein] => Malonyl-[acp] methyl ester. S-Adenosyl-L-methionine + Malonyl-[acyl-carrier protein] <=> S-Adenosyl-L-homocysteine + Malonyl-[acp] methyl ester (R09543, EC 2.1.1.197). Catalysed by malonyl-CoA O-methyltransferase: bioC (YE2905).
Step 2: Malonyl-[acp] methyl ester => 3-Ketoglutaryl-[acp] methyl ester. Malonyl-[acp] methyl ester + Malonyl-[acyl-carrier protein] <=> 3-Ketoglutaryl-[acp] methyl ester + CO2 + Acyl-carrier protein (R10115, EC 2.3.1.179, 2.3.1.41). Catalysed by 3-oxoacyl-[acyl-carrier-protein] synthase I: YE0908, fabB (YE1287); 3-oxoacyl-[acyl-carrier-protein] synthase II: YE0795, fabF (YE0911), YE1576, fabF (YE1637).
Step 3: 3-Ketoglutaryl-[acp] methyl ester => 3-Hydroxyglutaryl-[acp] methyl ester. 3-Ketoglutaryl-[acp] methyl ester + NADPH + H+ <=> 3-Hydroxyglutaryl-[acp] methyl ester + NADP+ (R10116, EC 1.1.1.100). Catalysed by 3-oxoacyl-[acyl-carrier protein] reductase: YE0798, fabG (YE0910), fabG (YE1635), YE2069.
Step 4: 3-Hydroxyglutaryl-[acp] methyl ester => Enoylglutaryl-[acp] methyl ester. 3-Hydroxyglutaryl-[acp] methyl ester <=> Enoylglutaryl-[acp] methyl ester + H2O (R10117, EC 4.2.1.59). Catalysed by 3-hydroxyacyl-[acyl-carrier-protein] dehydratase: fabZ (YE3273).
Step 5: Enoylglutaryl-[acp] methyl ester => Glutaryl-[acp] methyl ester. Reaction R10118. No gene is listed for this step.
Step 6: Glutaryl-[acp] methyl ester => 3-Ketopimeloyl-[acp] methyl ester. Glutaryl-[acp] methyl ester + Malonyl-[acyl-carrier protein] <=> 3-Ketopimeloyl-[acp] methyl ester + CO2 + Acyl-carrier protein (R10119, EC 2.3.1.179, 2.3.1.41). Catalysed by 3-oxoacyl-[acyl-carrier-protein] synthase I: YE0908, fabB; 3-oxoacyl-[acyl-carrier-protein] synthase II: YE0795, fabF, YE1576.
Step 7: 3-Ketopimeloyl-[acp] methyl ester => 3-Hydroxypimeloyl-[acp] methyl ester. 3-Ketopimeloyl-[acp] methyl ester + NADPH + H+ <=> 3-Hydroxypimeloyl-[acp] methyl ester + NADP+ (R10120, EC 1.1.1.100). Catalysed by 3-oxoacyl-[acyl-carrier protein] reductase: YE0798, fabG, YE2069.
Step 8: 3-Hydroxypimeloyl-[acp] methyl ester => Enoylpimeloyl-[acp] methyl ester. 3-Hydroxypimeloyl-[acp] methyl ester <=> Enoylpimeloyl-[acp] methyl ester + H2O (R10121, EC 4.2.1.59). Catalysed by 3-hydroxyacyl-[acyl-carrier-protein] dehydratase: fabZ.
Step 9: Enoylpimeloyl-[acp] methyl ester => Pimeloyl-[acyl-carrier protein] methyl ester. Reaction R10122. No gene is listed for this step.
Step 10: Pimeloyl-[acyl-carrier protein] methyl ester => Pimeloyl-[acyl-carrier protein]. Pimeloyl-[acyl-carrier protein] methyl ester + H2O <=> Pimeloyl-[acyl-carrier protein] + Methanol (R09725, EC 3.1.1.85). Catalysed by pimeloyl-[acyl-carrier protein] methyl ester esterase: bioH (YE3995).

## Further reactions
  8-Amino-7-(carboxyamino)nonanoate => Dethiobiotin. 8-Amino-7-(carboxyamino)nonanoate + ATP <=> Dethiobiotin + ADP + Orthophosphate (R12934, EC 6.3.3.3). Catalysed by dethiobiotin synthetase: bioD.
  Biotin => Biotinyl-5'-AMP. ATP + Biotin <=> Diphosphate + Biotinyl-5'-AMP (R01074, EC 6.3.4.15). Catalysed by BirA family transcriptional regulator, biotin operon repressor / biotin---[acetyl-CoA-carboxylase] ligase: birA (YE0275).
  Biotinyl-5'-AMP => Holo-[carboxylase]. Biotinyl-5'-AMP + Apo-[carboxylase] <=> AMP + Holo-[carboxylase] (R05145, EC 6.3.4.15). Catalysed by BirA family transcriptional regulator, biotin operon repressor / biotin---[acetyl-CoA-carboxylase] ligase: birA.
  Biotin sulfoxide => Biotin. Biotin sulfoxide + NADPH + H+ <=> Biotin + NADP+ + H2O (R10127, EC 1.-.-.-). Catalysed by biotin/methionine sulfoxide reductase: bisC (YE3330).

## Compounds on the reference map, across all species
L-Lysine; Urea; Biotin; 7,8-Diaminononanoate; Pimeloyl-CoA; 8-Amino-7-oxononanoate; Malonyl-[acyl-carrier protein]; Biotinyl-CoA; Dethiobiotin; Pimelate; Biocytin; Biotinyl-5'-AMP; Holo-[carboxylase]; Malonyl-[acp] methyl ester; Pimeloyl-[acyl-carrier protein]; Pimeloyl-[acyl-carrier protein] methyl ester; 3-Ketoglutaryl-[acp] methyl ester; 3-Hydroxyglutaryl-[acp] methyl ester; Enoylglutaryl-[acp] methyl ester; Glutaryl-[acp] methyl ester; 3-Ketopimeloyl-[acp] methyl ester; 3-Hydroxypimeloyl-[acp] methyl ester; Enoylpimeloyl-[acp] methyl ester; Bisnorbiotin; Tetranorbiotin; Biotin sulfoxide; Biotin sulfone; Long-chain acyl-[acyl-carrier protein]; 8-Amino-7-(carboxyamino)nonanoate

## Modules complete in this genome
  Biotin biosynthesis, pimeloyl-ACP/CoA => biotin (M00123)

## Related pathways
  Fatty acid biosynthesis; Lysine degradation
